Pathway: Propanoate metabolism - Ochrobactrum sp. EEELCW01
KEGG pathway ocl00640
Organism: Ochrobactrum sp. EEELCW01 (Prokaryotes > Bacteria > Alphaproteobacteria > Ochrobactrum)
Derived from the reference map by orthology, which does not show that the pathway is active here.
Only part of this genome's gene assignments is listed here.
Class: Metabolism > Carbohydrate metabolism

Propanoyl-CoA metabolism, propanoyl-CoA => succinyl-CoA (module M00741, partly present):
1. Propanoyl-CoA => (S)-Methylmalonyl-CoA. ATP + Propanoyl-CoA + HCO3- <=> ADP + Orthophosphate + (S)-Methylmalonyl-CoA (R01859, EC 6.4.1.3). Catalysed by propionyl-CoA carboxylase beta subunit: GTN27_06745.
2. (S)-Methylmalonyl-CoA <=> (R)-Methylmalonyl-CoA. (R)-Methylmalonyl-CoA <=> (S)-Methylmalonyl-CoA (R02765, EC 5.1.99.1). Catalysed by methylmalonyl-CoA/ethylmalonyl-CoA epimerase: mce (GTN27_04905).
3. (R)-Methylmalonyl-CoA <=> Succinyl-CoA (R00833, EC 5.4.99.2). Catalysed by methylmalonyl-CoA mutase: scpA (GTN27_06755).

Further reactions:
  Propenoyl-CoA <=> 3-Hydroxypropionyl-CoA. 3-Hydroxypropionyl-CoA <=> Propenoyl-CoA + H2O (R03045, EC 4.2.1.17). Catalysed by enoyl-CoA hydratase: GTN27_12640; 3-hydroxyacyl-CoA dehydrogenase / enoyl-CoA hydratase / 3-hydroxybutyryl-CoA epimerase: GTN27_15000.
  3-Oxopropanoate => Acetyl-CoA. 3-Oxopropanoate + CoA + NAD+ <=> Acetyl-CoA + CO2 + NADH + H+ (R00705, EC 1.2.1.18, 1.2.1.27). Catalysed by malonate-semialdehyde dehydrogenase (acetylating) / methylmalonate-semialdehyde dehydrogenase: mmsA (GTN27_10940).
  3-Oxopropanoate => Acetyl-CoA. 3-Oxopropanoate + CoA + NADP+ <=> Acetyl-CoA + CO2 + NADPH + H+ (R00706, EC 1.2.1.18). Catalysed by malonate-semialdehyde dehydrogenase (acetylating) / methylmalonate-semialdehyde dehydrogenase: mmsA.
  (Z)-But-2-ene-1,2,3-tricarboxylate <=> (2S,3R)-3-Hydroxybutane-1,2,3-tricarboxylate. (2S,3R)-3-Hydroxybutane-1,2,3-tricarboxylate <=> (Z)-But-2-ene-1,2,3-tricarboxylate + H2O (R04425, EC 4.2.1.99). Catalysed by aconitate hydratase A / 2-methylisocitrate dehydratase: acnA (GTN27_00545).
  (2S,3R)-3-Hydroxybutane-1,2,3-tricarboxylate <=> Succinate. (2S,3R)-3-Hydroxybutane-1,2,3-tricarboxylate <=> Pyruvate + Succinate (R00409, EC 4.1.3.30). Catalysed by isocitrate/methylisocitrate lyase: aceA (GTN27_15505).
  Propanoyl-CoA <=> Propionyladenylate. Propionyladenylate + CoA <=> AMP + Propanoyl-CoA (R00926, EC 6.2.1.1). Catalysed by acetyl-CoA synthetase: acs (GTN27_10815), GTN27_19195.
  Propionyladenylate <=> Propanoate. ATP + Propanoate <=> Diphosphate + Propionyladenylate (R01354, EC 6.2.1.1). Catalysed by acetyl-CoA synthetase: acs, GTN27_19195.
  Propanoyl phosphate <=> Propanoyl-CoA. Propanoyl-CoA + Orthophosphate <=> Propanoyl phosphate + CoA (R00921, EC 2.3.1.8). Catalysed by phosphate acetyltransferase: pta (GTN27_17875), pta (GTN27_21680).
  Thiamin diphosphate + 2-Oxobutanoate => 2-(alpha-Hydroxypropyl)thiamine diphosphate. 2-Oxobutanoate + Thiamin diphosphate <=> 2-(alpha-Hydroxypropyl)thiamine diphosphate + CO2 (R10996, EC 1.2.4.4). Catalysed by 2-oxoisovalerate dehydrogenase E1 component subunit alpha: GTN27_17630; 2-oxoisovalerate dehydrogenase E1 component subunit beta: GTN27_17625.
  2-(alpha-Hydroxypropyl)thiamine diphosphate + Enzyme N6-(lipoyl)lysine <=> Enzyme N6-(S-propyldihydrolipoyl)lysine + Thiamin diphosphate (R10997, EC 1.2.4.4). Catalysed by 2-oxoisovalerate dehydrogenase E1 component subunit alpha: GTN27_17630; 2-oxoisovalerate dehydrogenase E1 component subunit beta: GTN27_17625.
  Enzyme N6-(S-propyldihydrolipoyl)lysine => Enzyme N6-(dihydrolipoyl)lysine + Propanoyl-CoA. Propanoyl-CoA + Enzyme N6-(dihydrolipoyl)lysine <=> CoA + Enzyme N6-(S-propyldihydrolipoyl)lysine (R10998, EC 2.3.1.168). Catalysed by 2-oxoisovalerate dehydrogenase E2 component (dihydrolipoyl transacylase): GTN27_17620.
  Enzyme N6-(dihydrolipoyl)lysine => Enzyme N6-(lipoyl)lysine. Enzyme N6-(dihydrolipoyl)lysine + NAD+ <=> Enzyme N6-(lipoyl)lysine + NADH + H+ (R07618, EC 1.8.1.4). Catalysed by dihydrolipoyl dehydrogenase: lpdA (GTN27_06455), GTN27_11625, lpdA (GTN27_17615).
  Propanoate <=> Propanoyl phosphate. ATP + Propanoate <=> ADP + Propanoyl phosphate (R01353, EC 2.7.2.1). Catalysed by acetate kinase: GTN27_21390.
  3-Oxopropanoate <=> beta-Alanine. L-Alanine + 3-Oxopropanoate <=> Pyruvate + beta-Alanine (R00907, EC 2.6.1.18). Catalysed by beta-alanine--pyruvate transaminase: GTN27_09135.
  Acetyl-CoA => Malonyl-CoA. ATP + Acetyl-CoA + HCO3- <=> ADP + Orthophosphate + Malonyl-CoA (R00742, EC 6.4.1.2). Catalysed by acetyl-CoA carboxylase, biotin carboxylase subunit: accC (GTN27_05335).
  (S)-Methylmalonate semialdehyde => Propanoyl-CoA. (S)-Methylmalonate semialdehyde + CoA + NAD+ <=> Propanoyl-CoA + CO2 + NADH + H+ (R00935, EC 1.2.1.27). Catalysed by malonate-semialdehyde dehydrogenase (acetylating) / methylmalonate-semialdehyde dehydrogenase: mmsA.
  Succinate <=> Succinyl-CoA. ATP + Succinate + CoA <=> ADP + Orthophosphate + Succinyl-CoA (R00405, EC 6.2.1.5). Catalysed by succinyl-CoA synthetase alpha subunit: sucD (GTN27_11655); succinyl-CoA synthetase beta subunit: sucC (GTN27_11660).
  Glycerone phosphate => Methylglyoxal. Glycerone phosphate <=> Methylglyoxal + Orthophosphate (R01016, EC 4.2.3.3). Catalysed by methylglyoxal synthase: GTN27_09685.
